# Nitrogen cycle - Halioglobus japonicus
KEGG pathway hja01310
Organism: Halioglobus japonicus (Prokaryotes > Bacteria > other Gammaproteobacteria > Halioglobus)
Genes are placed on KEGG's reference pathway by orthology. The organism may not use every step.
Class: Pathway map

[Reactions]
  Nitrite => Ammonia. Ammonia + 3 NAD+ + 2 H2O <=> Nitrite + 3 NADH + 3 H+ (R00787, EC 1.7.1.15). Catalysed by nitrite reductase (NADH) large subunit: BST95_01990; nitrite reductase (NADH) small subunit: BST95_01985.
